2-Acyl-sn-glycero-3-phosphoethanolamine (N-C16:0) metabolism (SMP0677931)

Organism: Haemophilus influenzae
Category: Metabolite Pathway / Metabolic
Propagated by homology from SMP0653518

Description:
The metabolism of 1-Acyl-sn-glycero-3-phosphoethanolamine compounds represents a tightly coordinated sequence of biosynthetic and degradative processes that connect lipid metabolism with central carbon pathways such as glycolysis. The pathway typically begins with the formation of glycerol 3-phosphate, generated through the NADPH-dependent reduction of dihydroxyacetone phosphate (DHAP) by glycerol-3-phosphate dehydrogenase, linking the lipid pathway to glycolytic intermediates. This glycerol 3-phosphate then serves as a foundational scaffold for phospholipid biosynthesis. In the first acylation step, glycerol-3-phosphate acyltransferase transfers an acyl group from a corresponding acyl-CoA (such as lauroyl-, myristoyl-, or palmitoyl-CoA) to the sn-1 position, producing a lysophosphatidic acid (LysoPA) species. A second acyl chain, typically unsaturated, is added at the sn-2 position by 1-acylglycerol-3-phosphate O-acyltransferase, forming a fully acylated phosphatidic acid (PA). This PA is then activated by CDP-diglyceride synthetase using cytidine triphosphate (CTP) to yield CDP-diacylglycerol (CDP-DG), a key intermediate in the biosynthesis of phospholipids. Through the action of phosphatidylserine synthase, L-serine is incorporated to form phosphatidylserine (PS), which is subsequently decarboxylated by phosphatidylserine decarboxylase to produce phosphatidylethanolamine (PE). This PE can then undergo N-acylation of its ethanolamine headgroup, catalyzed by phospholipase A1, which transfers an additional acyl group (often saturated) from an acyl-CoA to form 1-Acyl-sn-glycero-3-phosphoethanolamine (N-acyl-PE). At this point, the N-acyl-PE molecule may function as a membrane-associated signaling or structural lipid. However, it can also be routed back into central metabolism. Glycerophosphoryl diester phosphodiesterase hydrolyzes the compound to yield 1-acyl-sn-glycerol 3-phosphate, ethanolamine, and a proton. The liberated ethanolamine is further catabolized by ethanolamine ammonia-lyase, which converts it into acetaldehyde and ammonia. Acetaldehyde is then oxidized by acetaldehyde dehydrogenase in the presence of NAD⁺ and Coenzyme A to form acetyl-CoA, a core metabolic intermediate that feeds directly into the TCA cycle or glycolysis via the acetyl-CoA.